A KEGG organism pathway
Organism: Psychrobacter sp. PAMC27889 (Prokaryotes > Bacteria > other Gammaproteobacteria > Psychrobacter)
Projected from a reference pathway through KEGG orthologs, so not all of it need apply to this organism.
Only part of this genome's gene assignments is listed here.

## Reactions
- Nitrite => Ammonia. Ammonia + 3 NAD+ + 2 H2O <=> Nitrite + 3 NADH + 3 H+ (R00787, EC 1.7.1.15, 1.7.1.4). Catalysed by nitrite reductase (NADH) large subunit: nirB (E5677_07365); nitrite reductase (NADH) small subunit: nirD (E5677_07370); nitrite reductase [NAD(P)H] large subunit: E5677_07350.

This pathway is Nitrogen cycle - Psychrobacter sp. PAMC27889.
KEGG pathway psyp01310
Class: Pathway map
